Reactions with no subsystem in Streptomyces gilvigriseus MUSC 26
Subsystem of EMBL GEMs Streptomyces gilvigriseus MUSC 26, a genome-scale metabolic model of Streptomyces gilvigriseus MUSC 26. It holds 19 reactions and 12 genes.

- (S)-3-Hydroxydodecanoyl-CoA <=> H2O + Trans Dodec 2 enoyl CoA in the cytosol. 3 hydroxyacyl CoA dehydratase  3 hydroxydodecanoyl CoA, encoded by WP_071655050.1 or WP_071655457.1.
- Reduced FMN + NADP+ => FMN + H+ + NADPH in the cytosol. NAD(P)H-flavin oxidoreductase (EC 1.5.1.39), encoded by WP_071654655.1.
- Acetoacetyl-CoA + H+ + NADH <=> NAD+ + S 3 Hydroxybutyryl CoA in the cytosol. 3 hydroxyacyl CoA dehydrogenase  acetoacetyl CoA, encoded by WP_079170335.1.
- S 3 Hydroxybutyryl CoA <=> Crotonoyl-CoA + H2O in the cytosol. 3 hydroxyacyl CoA dehydratase  3 hydroxybutanoyl CoA, encoded by WP_071655050.1 or WP_071655457.1.
- (S)-2-Acetolactate + H+ + NADPH => (R)-2,3-Dihydroxy-3-methylbutanoate + NADP+ in the cytosol. Acetohydroxy acid isomeroreductase (EC 1.1.1.86), encoded by WP_071656396.1.
- 3-Oxohexanoyl-CoA + CoA => Acetyl-CoA + Butanoyl-CoA in the cytosol. 3-ketoacyl-CoA thiolase (EC 2.3.1.9), encoded by WP_071658460.1 or WP_079169935.1.
- Acetoacetyl-CoA + Acetyl-CoA + H2O => CoA + H+ + Hydroxymethylglutaryl CoA in the cytosol. Hydroxymethylglutaryl CoA synthase (ir) (EC 2.3.3.10), no gene assigned.
- 3-Oxooctanoyl-CoA + CoA => Acetyl-CoA + Hexanoyl-CoA (n-C6:0CoA) in the cytosol. 3-ketoacyl-CoA thiolase (EC 2.3.1.9), encoded by WP_071658460.1 or WP_079169935.1.
- 3-Oxodecanoyl-CoA + CoA => Acetyl-CoA + Octanoyl-CoA (n-C8:0CoA) in the cytosol. 3-ketoacyl-CoA thiolase (EC 2.3.1.9), encoded by WP_071658460.1 or WP_079169935.1.
- 3-Oxododecanoyl-CoA + CoA => Acetyl-CoA + Decanoyl-CoA (n-C10:0CoA) in the cytosol. 3-ketoacyl-CoA thiolase (EC 2.3.1.9), encoded by WP_071658460.1 or WP_079169935.1.
- 3-Oxotetradecanoyl-CoA + CoA => Acetyl-CoA + Dodecanoyl-CoA (n-C12:0CoA) in the cytosol. 3-ketoacyl-CoA thiolase (EC 2.3.1.9), encoded by WP_071658460.1 or WP_079169935.1.
- 3-Oxohexadecanoyl-CoA + CoA => Acetyl-CoA + Tetradecanoyl-CoA (n-C14:0CoA) in the cytosol. 3-ketoacyl-CoA thiolase (EC 2.3.1.9), encoded by WP_071658460.1 or WP_079169935.1.
- CTP + 3-Deoxy-D-manno-2-octulosonate => CMP-3-deoxy-D-manno-octulosonate + Diphosphate in the cytosol. KDOCT (EC 2.7.7.38), no gene assigned.
- Nicotinate D-ribonucleotide + Diphosphate <=> H+ + Nicotinate + 5-Phospho-alpha-D-ribose 1-diphosphate in the cytosol. Nicotinate phosphoribosyltransferase, encoded by WP_071656615.1.
- 3-Phospho-D-glyceroyl phosphate + ADP <=> 3-Phospho-D-glycerate + ATP in the cytosol. Phosphoglycerate kinase, encoded by WP_071655107.1.
- 3-Phospho-D-glycerate <=> D-Glycerate 2-phosphate in the cytosol. Phosphoglycerate mutase (EC 5.4.2.12), encoded by WP_071657857.1.
- D-Glucose 6-phosphate + H2O => D-Glucose + Phosphate in the cytosol. PPGKr (EC 3.1.3.9), encoded by WP_079169970.1.
- H2O + Phosphonate => H2 + Phosphate in the periplasm. Phosphonate hydrogenase (periplasm), encoded by WP_071658765.1.
- 0.000215957 10-Formyltetrahydrofolate + 0.497466 L-Alanine + 0.000215957 S-Adenosyl-L-methionine + 0.286451 L-Arginine + 0.233442 L-Asparagine + 0.233442 L-Aspartate + 52.4155 ATP + 0.00504062 Calcium + 0.00504062 Chloride + 0.000557809 CoA + 9.68419e-05 Co2+ + 0.129292 CTP + 0.000686609 Cu2+ + 0.0886878 L-Cysteine + 0.0253397 DATP + 0.0261638 DCTP + 0.0261638 DGTP + 0.0253397 DTTP + 0.000215957 FAD + 0.00650293 Fe2+ + 0.00756142 Fe3+ + 0.254849 L-Glutamine + 0.254849 L-Glutamate + 0.59329 Glycine + 0.208303 GTP + 47.0666 H2O + 0.0917461 L-Histidine + 0.281354 L-Isoleucine + 0.189029 Potassium + 0.436303 L-Leucine + 0.332324 L-Lysine + 0.148832 L-Methionine + 0.00840103 Magnesium + 0.000215957 5,10-Methylenetetrahydrofolate + 0.000669178 Mn2+ + 9.68419e-05 Menaquinol 8 + 0.00177318 NAD+ + 0.000432883 NADP+ + 0.179414 L-Phenylalanine + 0.214074 L-Proline + 0.000215957 Pyridoxal 5'-phosphate + 0.000215957 Riboflavin + 0.208977 L-Serine + 0.004201 Sulfate + 0.000215957 5,6,7,8-Tetrahydrofolate + 0.000215957 Thiamine diphosphate + 0.245675 L-Threonine + 0.0550478 L-Tryptophan + 0.133541 L-Tyrosine + 0.0968419 Undecaprenyl-diphospho-N-acetylmuramoyl-(N-acetylglucosamine)-L-ala-D-glu-meso-2,6-diaminopimeloyl-D-ala-D-ala + 0.139553 UTP + 0.409798 L-Valine + 0.000330231 Zinc => 52.2462 ADP + 52.2462 H+ + 52.242 Phosphate + 0.749462 Diphosphate in the cytosol. Biomass reaction, no gene assigned.

Genes: WP_071655050.1, WP_071655457.1, WP_071654655.1, WP_079170335.1, WP_071656396.1, WP_071658460.1, WP_079169935.1, WP_071656615.1, WP_071655107.1, WP_071657857.1, WP_079169970.1, WP_071658765.1